EhellemSwiss (maureencarey/paradigm): Oxidative Phosphorylation
Organism: an organism or community that the file does not name
7 reactions and 8 genes.
The model file names no subsystems; reactions are grouped by the subsystem or pathway that their identifiers have in BiGG, VMH, KEGG or MetaCyc, so a group may be only a fragment of its pathway.

- H+ + NADPH + Oxidized thioredoxin => NADP+ + Reduced thioredoxin in the cytosol. Thioredoxin reductase (NADPH) (EC 1.6.4.5, 1.8.1.9), encoded by KMI_020850-t26_1-p1.
- Glycerol 3-phosphate + Menaquinone 8 => Dihydroxyacetone phosphate + Menaquinol 8 in the cytosol. Glycerol-3-phosphate dehydrogenase (menaquinone-8), encoded by KMI_100790-t26_1-p1.
- Glycerol 3-phosphate + Ubiquinone-8 => Dihydroxyacetone phosphate + Ubiquinol-8 in the cytosol. Glycerol-3-phosphate dehydrogenase (ubiquinone-8), encoded by KMI_100790-t26_1-p1.
- ATP [cytosol] + Calcium [extracellular space] + H2O [cytosol] => ADP [cytosol] + Calcium [cytosol] + H+ [cytosol] + Phosphate [cytosol]. Calcium transport via ABC system (EC 3.6.3.8), encoded by KMI_020240-t26_1-p1 or KMI_091270-t26_1-p1.
- 2-Demethylmenaquinone 8 + Glycerol 3-phosphate => 2-Demethylmenaquinol 8 + Dihydroxyacetone phosphate in the cytosol. Glycerol-3-phosphate dehydrogenase (demethylmenaquinone-8) (EC 1.1.99.5), encoded by KMI_100790-t26_1-p1.
- ADP [cytosol] + 4 H+ [extracellular space] + Phosphate [cytosol] => ATP [cytosol] + H2O [cytosol] + 3 H+ [cytosol]. ATP synthase (four protons for one ATP) (EC 3.6.3.14), encoded by (KMI_091840-t26_1-p1 and KMI_100020-t26_1-p1 and KMI_100960-t26_1-p1 and KMI_111120-t26_1-p1) or (KMI_091840-t26_1-p1 and KMI_100020-t26_1-p1 and KMI_100960-t26_1-p1) or (KMI_100020-t26_1-p1 and KMI_100960-t26_1-p1 and KMI_111120-t26_1-p1) or (KMI_100020-t26_1-p1 and KMI_100960-t26_1-p1) or (KMI_100960-t26_1-p1 and KMI_100960-t26_1-p1) or KMI_100960-t26_1-p1.
- H+ + NADPH + Ubiquinone => NADP+ + Ubiquinol in the cytosol. QRr, no gene assigned.